PlantCoreMetabolism v1.3.0 (NAMlab/PlantEd): prolinebiosynthesisII(fromarginine)
Organism: an organism or community that the file does not name
15 reactions.

1. ORNITHINE-GLU-AMINOTRANSFORASE-RXN:Ornithine--oxo-acid aminotransferase (ORNITHINE_GLU_AMINOTRANSFORASE_RXN_m_root), EC 2.6.1.13
   2-KETOGLUTARATE + L-ORNITHINE <=> L GLUTAMATE GAMMA SEMIALDEHYDE + GLT  (mitochondrion)

2. SPONTPRO-RXN:NIL (SPONTPRO_RXN_m_root)
   L GLUTAMATE GAMMA SEMIALDEHYDE <=> H+ + L-DELTA-PYRROLINE_5-CARBOXYLATE + H2O  (mitochondrion)

3. ORNCARBAMTRANSFER-RXN:Ornithine carbamoyltransferase (ORNCARBAMTRANSFER_RXN_p_root), EC 2.1.3.3
   L-ORNITHINE + CARBAMOYL-P <=> H+ + Pi + L-CITRULLINE  (plastid)

4. SPONTPRO-RXN:NIL (SPONTPRO_RXN_c_root)
   L-GLUTAMATE-GAMMA-SEMIALDEHYDE_c <=> L-DELTA1-PYRROLINE-5-CARBOXYLATE_c + H2O  (cytoplasm)

5. PYRROLINECARBREDUCT-RXN:Pyrroline-5-carboxylate reductase (PYRROLINECARBREDUCT_RXN_NADP_c_root), EC 1.5.1.2
   H+ + NADPH + L-DELTA1-PYRROLINE-5-CARBOXYLATE_c => NADP + PRO  (cytoplasm)

6. ORNITHINE-GLU-AMINOTRANSFORASE-RXN:Ornithine--oxo-acid aminotransferase (ORNITHINE_GLU_AMINOTRANSFORASE_RXN_m_stem), EC 2.6.1.13
   L-ORNITHINE + 2-KETOGLUTARATE <=> L GLUTAMATE GAMMA SEMIALDEHYDE + GLT  (mitochondrion)

7. SPONTPRO-RXN:NIL (SPONTPRO_RXN_m_stem)
   L GLUTAMATE GAMMA SEMIALDEHYDE <=> H+ + L-DELTA-PYRROLINE_5-CARBOXYLATE + H2O  (mitochondrion)

8. ORNCARBAMTRANSFER-RXN:Ornithine carbamoyltransferase (ORNCARBAMTRANSFER_RXN_p_stem), EC 2.1.3.3
   L-ORNITHINE + CARBAMOYL-P <=> H+ + Pi + L-CITRULLINE  (plastid)

9. SPONTPRO-RXN:NIL (SPONTPRO_RXN_c_stem)
   L-GLUTAMATE-GAMMA-SEMIALDEHYDE_c <=> L-DELTA1-PYRROLINE-5-CARBOXYLATE_c + H2O  (cytoplasm)

10. PYRROLINECARBREDUCT-RXN:Pyrroline-5-carboxylate reductase (PYRROLINECARBREDUCT_RXN_NADP_c_stem), EC 1.5.1.2
   L-DELTA1-PYRROLINE-5-CARBOXYLATE_c + H+ + NADPH => NADP + PRO  (cytoplasm)

11. ORNITHINE-GLU-AMINOTRANSFORASE-RXN:Ornithine--oxo-acid aminotransferase (ORNITHINE_GLU_AMINOTRANSFORASE_RXN_m_leaf), EC 2.6.1.13
   L-ORNITHINE + 2-KETOGLUTARATE <=> L GLUTAMATE GAMMA SEMIALDEHYDE + GLT  (mitochondrion)

12. SPONTPRO-RXN:NIL (SPONTPRO_RXN_m_leaf)
   L GLUTAMATE GAMMA SEMIALDEHYDE <=> H+ + L-DELTA-PYRROLINE_5-CARBOXYLATE + H2O  (mitochondrion)

13. ORNCARBAMTRANSFER-RXN:Ornithine carbamoyltransferase (ORNCARBAMTRANSFER_RXN_p_leaf), EC 2.1.3.3
   L-ORNITHINE + CARBAMOYL-P <=> H+ + Pi + L-CITRULLINE  (plastid)

14. SPONTPRO-RXN:NIL (SPONTPRO_RXN_c_leaf)
   L-GLUTAMATE-GAMMA-SEMIALDEHYDE_c <=> L-DELTA1-PYRROLINE-5-CARBOXYLATE_c + H2O  (cytoplasm)

15. PYRROLINECARBREDUCT-RXN:Pyrroline-5-carboxylate reductase (PYRROLINECARBREDUCT_RXN_NADP_c_leaf), EC 1.5.1.2
   L-DELTA1-PYRROLINE-5-CARBOXYLATE_c + H+ + NADPH => NADP + PRO  (cytoplasm)